23974 (SBRG/Pseudomonas_putida_GEMs): Alternate Carbon and Nitrogen source, Hydroxy proline metabolism
Organism: an organism or community that the file does not name
3 reactions and 3 genes.
The model file names no subsystems; reactions are grouped by the subsystem or pathway that their identifiers have in BiGG, VMH, KEGG or MetaCyc, so a group may be only a fragment of its pathway.

reaction | equation | compartment | EC | gene rule | PMID
4 hydroxyproline epimerase | Trans 4 Hydroxy L proline <-> Cis 4 Hydroxy D proline | cytosol | 5.1.1.8 | PP_1258 | -
cis 4 hydroxy D proline oxidase | Cis 4 Hydroxy D proline + 2 Ferricytochrome c -> 1 pyrroline 4 hydroxy 2 carboxylate + 2 Ferrocytochrome c + H+ | cytosol | - | PP_1255 | -
1 Pyrroline 4 hydroxy 2 carboxylate aminohydrolase decyclizing | 1 pyrroline 4 hydroxy 2 carboxylate + H2O + H+ -> 2 5 Dioxopentanoate + Ammonium | cytosol | 3.5.4.22 | PP_1257 | -

Genes: PP_1257, PP_1255, PP_1258